One subsystem of 1496.17442.PATRIC.KEGGprot.bhi (csbl/cdifficile_diet_interactions), a genome-scale metabolic model of an organism or community that the file does not name: 4 reactions and 1 gene.
The model file names no subsystems; reactions are grouped by the subsystem or pathway that their identifiers have in BiGG, VMH, KEGG or MetaCyc, so a group may be only a fragment of its pathway.
The model names genes by KEGG entries, such as parb:CJU94_38680. These are probably homologs, not this organism's own genes.

- Ethylenzene => Styrene + 2 H+ in the cytosol. rxn03724 (EC 1.14.12.12), encoded by parb:CJU94_38680.
- NADH + O2 + H+ + Ethylenzene => (S)-1-Phenylethanol + H2O + NAD in the cytosol. rxn11656 (EC 1.14.12.12), encoded by parb:CJU94_38680.
- NADH + O2 + H+ + (S)-1-Phenylethanol => Acetophenone + 2 H2O + NAD in the cytosol. rxn11657 (EC 1.14.12.12), encoded by parb:CJU94_38680.
- O2 + 2 Acetophenone => 2 2-Hydroxyacetophenone in the cytosol. rxn03727 (EC 1.14.12.12), encoded by parb:CJU94_38680.

Subsystem: Ethylbenzene degradation